Synthesis and degradation of ketone bodies in Arthrobacter sp. (strain FB24)
Subsystem of Path2Models BMID000000141785, a genome-scale metabolic model of Arthrobacter sp. (strain FB24). It holds 3 reactions and 13 genes.
The model assigns no subsystems; reactions are grouped by the KEGG pathway of their KEGG reaction, so a group may be only a fragment of its pathway. Arrows are two-way because the pipeline did not curate directions.

1. (R)-3-Hydroxybutanoate:NAD+ oxidoreductase (MNXR943_i), EC 1.1.1.30
   (R)-3-hydroxybutanoate + NAD(+) ⇌ H(+) + NADH(2-) + acetoacetate  (intracellular)
   Genes: Arth_0366 or MetaCyc_GHIF_372_MONOMER
   KEGG R01361

2. succinyl-CoA:acetoacetate CoA-transferase (MNXR3946_i), EC 2.8.3.5
   acetoacetate + succinyl-CoA(5-) ⇌ acetoacetyl-CoA(4-) + succinate(2-)  (intracellular)
   Genes: Arth_0490 or Arth_0491 or Arth_1388 or Arth_1389
   KEGG R00410

3. Acetyl-CoA:acetyl-CoA C-acetyltransferase (MNXR341_i), EC 2.3.1.16, 2.3.1.9
   CoA + acetoacetyl-CoA(4-) ⇌ 2 acetyl-CoA(4-)  (intracellular)
   Genes: Arth_0489 or Arth_1160 or Arth_2110 or Arth_2144 or Arth_2986 or Arth_3268 or Arth_4073
   KEGG R00238

Genes: Arth_0489, Arth_1160, Arth_2110, Arth_2144, Arth_2986, Arth_3268, Arth_4073, Arth_0366, MetaCyc_GHIF_372_MONOMER, Arth_0490, Arth_0491, Arth_1388, Arth_1389